Terpenoid backbone biosynthesis in Saccharomyces cerevisiae S288C
Subsystem of The Consensus Genome-Scale Metabolic Model of Yeast (hongzhonglu/digital_cell_course), a genome-scale metabolic model of Saccharomyces cerevisiae S288C. It holds 31 reactions and 14 genes.

1. CAAX farnesyltransferase, EC 2.5.1.58
   4-hydroxybenzoate + nonaprenyl diphosphate → diphosphate + nonaprenyl 4-hydroxybenzoate  (cytoplasm)
   Genes: RAM1 [YDL090C] and RAM2 [YKL019W]
   Evidence: PMID 1763050
   Note: model.S(601,221) curated (PR #222) | rxnDirection curated (PR #227)

2. cis-prenyltransferase step 01, EC 2.5.1.87
   farnesyl diphosphate + isopentenyl diphosphate → diphosphate + geranylgeranyl diphosphate  (lipid particle)
   Genes: RER2 [YBR002C] or SRT1 [YMR101C]
   Evidence: PMID 12702274

3. cis-prenyltransferase step 02, EC 2.5.1.87
   geranylgeranyl diphosphate + isopentenyl diphosphate → diphosphate + pentaprenyl diphosphate  (lipid particle)
   Genes: RER2 [YBR002C] or SRT1 [YMR101C]
   Evidence: PMID 12702274

4. cis-prenyltransferase step 03, EC 2.5.1.87
   isopentenyl diphosphate + pentaprenyl diphosphate → diphosphate + hexaprenyl diphosphate  (lipid particle)
   Genes: RER2 [YBR002C] or SRT1 [YMR101C]
   Evidence: PMID 12702274

5. cis-prenyltransferase step 04, EC 2.5.1.87
   hexaprenyl diphosphate + isopentenyl diphosphate → diphosphate + heptaprenyl diphosphate  (lipid particle)
   Genes: RER2 [YBR002C] or SRT1 [YMR101C]
   Evidence: PMID 12702274

6. cis-prenyltransferase step 05, EC 2.5.1.87
   heptaprenyl diphosphate + isopentenyl diphosphate → diphosphate + octaprenyl diphosphate  (lipid particle)
   Genes: RER2 [YBR002C] or SRT1 [YMR101C]
   Evidence: PMID 12702274

7. cis-prenyltransferase step 06, EC 2.5.1.87
   isopentenyl diphosphate + octaprenyl diphosphate → diphosphate + nonaprenyl diphosphate  (lipid particle)
   Genes: RER2 [YBR002C] or SRT1 [YMR101C]
   Evidence: PMID 12702274

8. cis-prenyltransferase step 07, EC 2.5.1.87
   isopentenyl diphosphate + nonaprenyl diphosphate → decaprenyl diphosphate + diphosphate  (lipid particle)
   Genes: RER2 [YBR002C] or SRT1 [YMR101C]
   Evidence: PMID 12702274

9. cis-prenyltransferase step 08, EC 2.5.1.87
   decaprenyl diphosphate + isopentenyl diphosphate → diphosphate + undecaprenyl diphosphate  (lipid particle)
   Genes: RER2 [YBR002C] or SRT1 [YMR101C]
   Evidence: PMID 12702274

10. cis-prenyltransferase step 09, EC 2.5.1.87
   isopentenyl diphosphate + undecaprenyl diphosphate → diphosphate + dodecaprenyl diphosphate  (lipid particle)
   Genes: RER2 [YBR002C] or SRT1 [YMR101C]
   Evidence: PMID 12702274

11. cis-prenyltransferase step 10, EC 2.5.1.87
   dodecaprenyl diphosphate + isopentenyl diphosphate → diphosphate + tridecaprenyl diphosphate  (lipid particle)
   Genes: RER2 [YBR002C] or SRT1 [YMR101C]
   Evidence: PMID 12702274

12. cis-prenyltransferase step 11, EC 2.5.1.87
   isopentenyl diphosphate + tridecaprenyl diphosphate → diphosphate + tetradecaprenyl diphosphate  (lipid particle)
   Genes: RER2 [YBR002C] or SRT1 [YMR101C]
   Evidence: PMID 12702274

13. cis-prenyltransferase step 12, EC 2.5.1.87
   isopentenyl diphosphate + tetradecaprenyl diphosphate → diphosphate + pentadecaprenyl diphosphate  (lipid particle)
   Genes: RER2 [YBR002C] or SRT1 [YMR101C]
   Evidence: PMID 12702274

14. cis-prenyltransferase step 13, EC 2.5.1.87
   isopentenyl diphosphate + pentadecaprenyl diphosphate → diphosphate + hexadecaprenyl diphosphate  (lipid particle)
   Genes: RER2 [YBR002C] or SRT1 [YMR101C]
   Evidence: PMID 12702274

15. cis-prenyltransferase step 14, EC 2.5.1.87
   hexadecaprenyl diphosphate + isopentenyl diphosphate ⇌ diphosphate + heptadecaprenyl diphosphate  (lipid particle)
   Genes: RER2 [YBR002C] or SRT1 [YMR101C]
   Evidence: PMID 12702274

16. cis-prenyltransferase step 15, EC 2.5.1.87
   heptadecaprenyl diphosphate + isopentenyl diphosphate ⇌ diphosphate + octadecaprenyl diphosphate  (lipid particle)
   Genes: RER2 [YBR002C] or SRT1 [YMR101C]
   Evidence: PMID 12702274

17. cis-prenyltransferase step 16, EC 2.5.1.87
   isopentenyl diphosphate + octadecaprenyl diphosphate → diphosphate + nonadecaprenyl diphosphate  (lipid particle)
   Genes: RER2 [YBR002C] or SRT1 [YMR101C]
   Evidence: PMID 12702274

18. cis-prenyltransferase step 17, EC 2.5.1.87
   isopentenyl diphosphate + nonadecaprenyl diphosphate → diphosphate + icosaprenyl diphosphate  (lipid particle)
   Genes: RER2 [YBR002C] or SRT1 [YMR101C]
   Evidence: PMID 12702274

19. cis-prenyltransferase step 18, EC 2.5.1.87
   icosaprenyl diphosphate + isopentenyl diphosphate → diphosphate + henicosaprenyl diphosphate  (lipid particle)
   Genes: RER2 [YBR002C] or SRT1 [YMR101C]
   Evidence: PMID 12702274

20. cis-prenyltransferase step 19, EC 2.5.1.87
   henicosaprenyl diphosphate + isopentenyl diphosphate → diphosphate + docosaprenyl diphosphate  (lipid particle)
   Genes: RER2 [YBR002C] or SRT1 [YMR101C]
   Evidence: PMID 12702274

21. hydroxymethylglutaryl CoA synthase, EC 2.3.3.10
   acetoacetyl-CoA + acetyl-CoA + H2O → 3-hydroxy-3-methylglutaryl-CoA + coenzyme A + H+  (cytoplasm)
   Genes: ERG13 [YML126C]
   Note: alternative MetaNetX ID MNXR100660 (PR #220)

22. hydroxymethylglutaryl CoA reductase, EC 1.1.1.34
   3-hydroxy-3-methylglutaryl-CoA + 2 H+ + 2 NADPH → (R)-mevalonate + coenzyme A + 2 NADP(+)  (cytoplasm)
   Genes: HMG2 [YLR450W] or HMG1 [YML075C]
   Note: alternative MetaNetX ID MNXR100659 (PR #220)

23. mevalonate kinase (atp), EC 2.7.1.36
   (R)-mevalonate + ATP → (R)-5-phosphomevalonic acid + ADP + H+  (cytoplasm)
   Genes: ERG12 [YMR208W]

24. phosphomevalonate kinase, EC 2.7.4.2
   (R)-5-phosphomevalonic acid + ATP → (R)-5-diphosphomevalonic acid + ADP  (cytoplasm)
   Genes: ERG8 [YMR220W]

25. mevalonate pyrophoshate decarboxylase, EC 4.1.1.33
   (R)-5-diphosphomevalonic acid + ATP → ADP + carbon dioxide + isopentenyl diphosphate + phosphate  (cytoplasm)
   Genes: MVD1 [YNR043W]

26. dimethylallyltranstransferase, EC 2.5.1.1, 2.5.1.10
   isopentenyl diphosphate + prenyl diphosphate(3-) → diphosphate + geranyl diphosphate  (cytoplasm)
   Genes: ERG20 [YJL167W]

27. geranyltranstransferase, EC 2.5.1.1, 2.5.1.10
   geranyl diphosphate + isopentenyl diphosphate → farnesyl diphosphate + diphosphate  (cytoplasm)
   Genes: ERG20 [YJL167W]

28. isopentenyl-diphosphate D-isomerase, EC 5.3.3.2
   isopentenyl diphosphate ⇌ prenyl diphosphate(3-)  (cytoplasm)
   Genes: IDI1 [YPL117C]

29. hydroxymethylglutaryl CoA synthase, EC 2.3.3.10
   acetoacetyl-CoA + acetyl-CoA + H2O → 3-hydroxy-3-methylglutaryl-CoA + coenzyme A + H+  (mitochondrion)
   Genes: ERG13 [YML126C]

30. trans-pentaprenyltranstransferase, EC 2.5.1.-
   isopentenyl diphosphate + pentaprenyl diphosphate → diphosphate + hexaprenyl diphosphate  (mitochondrion)
   Genes: COQ1 [YBR003W]
   Evidence: PMID 2198286

31. S-Adenosyl-L-methionine:protein-C-terminal-S-farnesyl-L-cysteine O-methyltransferase, EC 2.1.1.100
   S-adenosyl-L-methionine + Protein C-terminal S-farnesyl-L-cysteine ⇌ S-adenosyl-L-homocysteine + Protein C-terminal S-farnesyl-L-cysteine methyl ester  (cytoplasm)
   Genes: STE14 [YDR410C]
   Note: added after new annotation (PR #142)

Genes: RAM1, RAM2, RER2, SRT1, ERG20, HMG2, HMG1, ERG13, IDI1, ERG12, MVD1, ERG8, COQ1, STE14